One subsystem of Path2Models BMID000000142429, a genome-scale metabolic model of Helicobacter pylori (strain v225d): 1 reaction and 1 gene.
The model assigns no subsystems; reactions are grouped by the KEGG pathway of their KEGG reaction, so a group may be only a fragment of its pathway. Arrows are two-way because the pipeline did not curate directions.

- glycerone phosphate <-> D-glyceraldehyde 3-phosphate in the intracellular. D-glyceraldehyde-3-phosphate aldose-ketose-isomerase (EC 5.3.1.1), encoded by HPV225_0208. KEGG R01015.

Subsystem: Inositol phosphate metabolism